AGORA2 Streptococcus agalactiae LMG 15092: Reactions with no subsystem
Organism: Streptococcus agalactiae LMG 15092
13 reactions and 18 genes.

reaction | equation | compartment | EC | gene rule | PMID
ATPS4: ATP synthase (four protons for one ATP) | ADP [cytosol] + 4 proton [extracellular space] + hydrogenphosphate [cytosol] => ATP [cytosol] + Water [cytosol] + 3 proton [cytosol] | several | 3.6.3.14 | unknown gene and SAG0088_RS113125 and unknown genes and SAG0088_RS113135 and unknown gene and (WP_000068054.1 or SAG0088_RS113120) and SAG0088_RS113140 and SAG0088_RS113130 | -
CYTBD: cytochrome oxidase bd (ubiquinol-8: 2 protons) | 2 proton [cytosol] + 0.5 O2 [cytosol] + Ubiquinol-8 [cytosol] => Water [cytosol] + 2 proton [extracellular space] + Ubiquinone-8 [cytosol] | several | 1.10.3.14 | 1154821.3.2057_19.peg or 1154821.3.2058_17.peg | -
FLVRx: flavin reductase (NAD) | proton + Nicotinamide adenine dinucleotide - reduced + Riboflavin => Nicotinamide adenine dinucleotide + Reduced riboflavin | cytosol | 1.5.1.36, 1.5.1.41 | SAG0088_RS117060 | -
FRDOr: ferredoxin oxidoreductase | Reduced ferredoxin + Nicotinamide adenine dinucleotide phosphate <=> Oxidized ferredoxin + proton + Nicotinamide adenine dinucleotide phosphate - reduced | cytosol | 1.18.1.2 | WP_001044153.1 | -
HYD1: hydrogenase (ubiquinone-8: 2 protons) | Hydrogen [cytosol] + 2 proton [cytosol] + Ubiquinone-8 [cytosol] => 2 proton [extracellular space] + Ubiquinol-8 [cytosol] | several | 1.12.99.6 | unknown genes and (SAG0088_RS111745 or WP_000151504.1) and unknown genes | -
NADH5: NADH dehydrogenase (ubiquinone-8 ) | proton + Nicotinamide adenine dinucleotide - reduced + Ubiquinone-8 => Nicotinamide adenine dinucleotide + Ubiquinol-8 | cytosol | 1.6.5.3 | QOR44_RS02615 or SAG0088_RS111740 or QOR44_RS08480 or SAG0088_RS116270 | -
NADH6: NADH dehydrogenase (ubiquinone-8 & 3.5 protons) | 4.5 proton [cytosol] + Nicotinamide adenine dinucleotide - reduced [cytosol] + Ubiquinone-8 [cytosol] => 3.5 proton [extracellular space] + Nicotinamide adenine dinucleotide [cytosol] + Ubiquinol-8 [cytosol] | several | 1.6.5.3 | WP_000137253.1 or nox | -
NADH8: NADH dehydrogenase (demethylmenaquinone-8 & 2.8 protons) | 2-Demethylmenaquinone 8 [cytosol] + 3.8 proton [cytosol] + Nicotinamide adenine dinucleotide - reduced [cytosol] => 2-Demethylmenaquinol 8 [cytosol] + 2.8 proton [extracellular space] + Nicotinamide adenine dinucleotide [cytosol] | several | 1.6.5.3 | nox or WP_000137253.1 | -
NADH9: NADH dehydrogenase (demethylmenaquinone-8 & 0 protons) | 2-Demethylmenaquinone 8 + proton + Nicotinamide adenine dinucleotide - reduced => 2-Demethylmenaquinol 8 + Nicotinamide adenine dinucleotide | cytosol | 1.6.5.3 | SAG0088_RS111740 or QOR44_RS02615 or QOR44_RS08480 or SAG0088_RS116270 | -
CYTBD2: cytochrome oxidase bd (menaquinol-8: 2 protons) | 2 proton [cytosol] + Menaquinol 8 [cytosol] + 0.5 O2 [cytosol] => Water [cytosol] + 2 proton [extracellular space] + Menaquinone 8 [cytosol] | several | 1.10.3.12 | 1154821.3.2057_19.peg or 1154821.3.2058_17.peg | -
NADH10: NADH dehydrogenase (menaquinone-8 & 0 protons) | proton + Menaquinone 8 + Nicotinamide adenine dinucleotide - reduced => Menaquinol 8 + Nicotinamide adenine dinucleotide | cytosol | 1.6.5.3 | SAG0088_RS111740 or QOR44_RS02615 or QOR44_RS08480 or SAG0088_RS116270 | -
NADH7: NADH dehydrogenase (menaquinone-8 & 2 protons) | 3 proton [cytosol] + Menaquinone 8 [cytosol] + Nicotinamide adenine dinucleotide - reduced [cytosol] => 2 proton [extracellular space] + Menaquinol 8 [cytosol] + Nicotinamide adenine dinucleotide [cytosol] | several | 1.6.5.3 | WP_000137253.1 or nox | -
bio1 | 0.0079397 10-Formyltetrahydrofolate + 0.0079397 2-Demethylmenaquinone 8 + 0.0079397 5-Methyltetrahydrofolate + 0.0079397 acyl carrier protein + 0.0018061 Peptidoglycan polymer (n subunits) + 0.0079397 Adenosylcobalamin + 0.0018061 Anteisoheptadecanoyllipoteichoic acid (n=24), linked, unsubstituted + 0.0018061 Anteisoheptadecanoyllipoteichoic acid (n=24), linked, N-acetyl-D-glucosamine + 0.0018061 Anteisoheptadecanoyllipoteichoic acid (n=24), linked, D-alanine substituted + 0.0018061 Anteisoheptadecanoyllipoteichoic acid (n=24), linked, glucose substituted + 0.26756 L-alanine + 0.0079397 S-Adenosyl-L-methionine + 0.1934 L-arginine + 0.14833 L-asparagine + 0.14833 L-aspartate + 41.2914 ATP + 0.0079397 calcium(2+) + 0.0079397 Chloride + 0.0085871 cardiolipin (tetraoctadecanoyl, n-C18:0) + 0.0085871 cardiolipin (14-methyl-hexadecanoyl, anteiso-C17) + 0.0085871 cardiolipin (15-methyl-hexadecanoyl, iso-C17) + 0.0079397 Coenzyme A + 0.0079397 Co2+ + 0.026124 CTP + 0.0079397 Cu2+ + 0.056954 L-cysteine + 0.017417 dATP + 0.0094609 dCTP + 0.0094609 dGTP + DNA replication + 0.017417 dTTP + 0.0079397 Flavin adenine dinucleotide oxidized + 0.0079397 Fe2+ + 0.0079397 Fe3+ + 0.261 L-glutamine + 0.261 L-glutamate + 0.40933 Glycine + 0.0018061 glycerol teichoic acid (n=45), linked, unsubstituted + 0.0018061 glycerol teichoic acid (n=45), linked, D-ala substituted + 0.0018061 glycerol teichoic acid (n=45), linked, glucose substituted + 0.0079397 Reduced glutathione + 0.042403 GTP + 41.257 proton + 0.081948 L-histidine + 0.0018061 Isoheptadecanoyllipoteichoic acid (n=24), linked, unsubstituted + 0.0018061 Isoheptadecanoyllipoteichoic acid (n=24), linked, N-acetyl-D-glucosamine + 0.0018061 Isoheptadecanoyllipoteichoic acid (n=24), linked, D-alanine substituted + 0.0018061 Isoheptadecanoyllipoteichoic acid (n=24), linked, glucose substituted + 0.27043 L-isoleucine + 0.0079397 potassium + 0.34746 L-leucine + 0.3237 L-lysine + 0.1135 L-methionine + 0.0079397 magnesium + 0.0079397 Mn2+ + 0.0079397 Menaquinone 8 + 0.0079397 Nicotinamide adenine dinucleotide + 0.0079397 Nicotinamide adenine dinucleotide phosphate + 0.0085871 phosphatidylethanolamine (dioctadecanoyl, n-C18:0) + 0.0085871 Phosphatidylethanolamine (14-methyl-hexadecanoyl, anteiso-C17) + 0.0085871 Phosphatidylethanolamine (15-methyl-hexadecanoyl, iso-C17) + 0.0085871 Phosphatidylglycerol (dioctadecanoyl, n-C18:0) + 0.0085871 Phosphatidylglycerol (14-methyl-hexadecanoyl, anteiso-C17) + 0.0085871 Phosphatidylglycerol (15-methyl-hexadecanoyl, iso-C17) + 0.17619 L-phenylalanine + 0.0079397 Protoheme + 0.16103 L-proline + Protein biosynthesis + 0.0079397 Putrescine + 0.0079397 Pyridoxal 5-phosphate + 0.0079397 Ubiquinone-8 + 0.0079397 Riboflavin + RNA transcription + 0.21675 L-serine + 0.0079397 Siroheme + 0.0079397 sulfate + 0.0079397 Spermidine + 0.0018061 Stearoyllipoteichoic acid (n=24), linked, unsubstituted + 0.0018061 Stearoyllipoteichoic acid (n=24), linked, N-acetyl-D-glucosamine + 0.0018061 Stearoyllipoteichoic acid (n=24), linked, D-alanine substituted + 0.0018061 Stearoyllipoteichoic acid (n=24), linked, glucose substituted + 0.0018061 minor teichoic acid (acetylgalactosamine glucose phosphate, n=30) + 0.0079397 5,6,7,8-Tetrahydrofolate + 0.0079397 Thiamine diphosphate + 0.18684 L-threonine + 0.054496 L-tryptophan + 0.11104 L-tyrosine + 0.0018061 Undecaprenyl diphosphate + 0.028225 UTP + 0.30772 L-valine + 0.0079397 Zinc => 0.0072242 Peptidoglycan polymer (n-1 subunits) + 41.257 ADP + 0.0079397 apoprotein + Produced biomass + 0.0079397 Cobinamide + 0.0079397 5,6-Dimethylbenzimidazole + 45.354 Water + 41.2491 hydrogenphosphate + 0.1849 Diphosphate | cytosol | - | - | -